One subsystem of 2702.97 (emmamglass/Gardnerella_Pangenome), a genome-scale metabolic model of Gardnerella vaginalis: 7 reactions and 7 genes.
The model file names no subsystems; reactions are grouped by the subsystem or pathway that their identifiers have in BiGG, VMH, KEGG or MetaCyc, so a group may be only a fragment of its pathway.
Gene identifiers with a prefix, such as lpl:lp_3556, appear to be sequence matches in KEGG and can belong to other species.

reaction | equation | compartment | EC | gene rule | PMID
ATP:D-ribulose 5-phosphotransferase | alpha-D-Ribulose + ATP <-> ADP + H+ + D-Ribulose5-phosphate | cytosol | 2.7.1.16 | lpl:lp_3556 | -
GALU | UTP + Glucose-1-phosphate <-> PPi + UDP-glucose | cytosol | 2.7.7.9 | gvh:HMPREF9231_0746 | -
2-Dehydro-3-Deoxy-D-Pentonate Glycolaldehyde-Lyase (Pyruvate-Forming) | 2-Dehydro-3-deoxy-D-xylonate <-> Glycolaldehyde + Pyruvate | cytosol | 4.1.2.28 | est:DN752_12410 or gvg:HMPREF0421_20691 | -
Xylulokinase | D-Lyxulose + ATP <-> ADP + H+ + D-Xylulose5-phosphate | cytosol | 2.7.1.17 | gvg:HMPREF0421_21244 | -
L-ribulose-5-phosphate 4-epimerase | L-ribulose-5-phosphate <-> D-Xylulose5-phosphate | cytosol | 5.1.3.4 | gvg:HMPREF0421_20373 | -
L-Arabinose aldose-ketose-isomerase | alpha-L-Arabinose <-> L-Ribulose | cytosol | 5.3.1.4 | gvg:HMPREF0421_20374 | -
ATP:L-ribulose 5-phosphotransferase | L-Ribulose + ATP <-> L-ribulose-5-phosphate + ADP + H+ | cytosol | 2.7.1.16 | lpl:lp_3556 | -

Genes: lpl:lp_3556, gvh:HMPREF9231_0746, est:DN752_12410, gvg:HMPREF0421_20691, gvg:HMPREF0421_21244, gvg:HMPREF0421_20373, gvg:HMPREF0421_20374

Subsystem: Pentose and glucuronate interconversions